Pyruvate metabolism in Achromobacter xylosoxidans
Subsystem of Achromobacter xylosoxidans GCA_001299265.1 (cristalzucsd/Achromobacter_xylosoxidans), a genome-scale metabolic model of Achromobacter xylosoxidans. It holds 10 reactions and 12 genes.
The model file names no subsystems; reactions are grouped by the subsystem or pathway that their identifiers have in BiGG, VMH, KEGG or MetaCyc, so a group may be only a fragment of its pathway.

- Acetate + ATP + CoA → Acetyl-CoA + Diphosphate + AMP in the cytoplasm. Acetyl-CoA synthetase (EC 6.2.1.1), encoded by G_CUI77310__46__1 [CUI77310.1] or G_CUJ62615__46__1 [CUJ62615.1].
- NAD+ + CoA + Acetaldehyde ⇌ H+ + Acetyl-CoA + NADH in the cytoplasm. Acetaldehyde dehydrogenase (acetylating) (EC 1.2.1.10), encoded by G_CUJ51454__46__1 [CUJ51454.1].
- Acetyl-CoA + Phosphate ⇌ Acetyl phosphate + CoA in the cytoplasm. Phosphotransacetylase (EC 2.3.1.8), encoded by G_CUI78308__46__1 [CUI78308.1] or G_CUI65682__46__1 [CUI65682.1] or G_CUJ51796__46__1 [CUJ51796.1] or G_CUI78308__46__1 [CUI78308.1] or G_CUI65682__46__1 [CUI65682.1] or G_CUJ51796__46__1 [CUJ51796.1].
- Acetate + ATP ⇌ Acetyl phosphate + ADP in the cytoplasm. Acetate kinase (EC 2.7.2.15, 2.7.2.1), encoded by G_CUI66067__46__1 [CUI66067.1] or G_CUI66067__46__1 [CUI66067.1].
- 2 Flavodoxin semi oxidized + Pyruvate + CoA ⇌ 2 Flavodoxin reduced + H+ + Acetyl-CoA + CO2 in the cytoplasm. Pyruvate synthase, no gene assigned.
- NAD+ + Ethanol ⇌ H+ + NADH + Acetaldehyde in the cytoplasm. Alcohol dehydrogenase (ethanol) (EC 1.1.1.71, 1.1.1.1), encoded by G_CUJ51454__46__1 [CUJ51454.1] or G_CUI69255__46__1 [CUI69255.1] or G_CUI33694__46__1 [CUI33694.1].
- H+ + Oxaloacetate → Pyruvate + CO2 in the cytoplasm. Oxaloacetate decarboxylase (EC 4.1.1.3, 1.1.1.38, 1.1.1.40), encoded by G_CUJ57660__46__1 [CUJ57660.1].
- Pyruvate + CoA → Acetyl-CoA + Formate in the cytoplasm. Pyruvate formate lyase (EC 2.3.1.54), no gene assigned.
- H+ + Formate → Hydrogen + CO2 in the cytoplasm. Formate-hydrogen lyase, encoded by G_CUI80985__46__1 [CUI80985.1]. Closed in the default model.
- NAD+ + D-Lactate ⇌ H+ + Pyruvate + NADH in the cytoplasm. D-lactate dehydrogenase (EC 1.1.1.28), encoded by G_CUJ62778__46__1 [CUJ62778.1].